Pathway: Biotin metabolism - Escherichia coli B C3029
KEGG pathway ecob00780
Organism: Escherichia coli B C3029 (Prokaryotes > Bacteria > Enterobacteria > Escherichia)
Genes are placed on KEGG's reference pathway by orthology. The organism may not use every step.
Class: Metabolism > Metabolism of cofactors and vitamins

Biotin (vitamin H or vitamin B7) is the essential cofactor of biotin-dependent carboxylases, such as pyruvate carboxylase and acetyl-CoA carboxylase. Mammals cannot synthesize biotin, while in bacteria, fungi, and plants it is synthesized from pimelate thioester through different pathways. In E. coli and many organisms, pimelate thioester is derived from malonyl-ACP. The pathway starts with the methylation to malonyl-ACP methyl ester, followed by the fatty acid chain elongation cycle to form pimeloyl-ACP methyl ester, which is then demethylated to form pimeloyl-ACP. Pimeloyl-ACP is converted to biotin through the final four steps in the biotin bicyclic ring assembly, which are conserved among biotin-producing organisms. In B. subtilis, biotin is derived from pimeloyl-ACP formed by oxidative cleavage of long-chain acyl-ACPs. Some bacteria synthesize biotin from pimeloyl-CoA derived from pimelate. Biotin is covalently attached to biotin-dependent carboxylase by biotin protein ligase, also known as holocarboxylase synthase in mammals, to form an active holocarboxylase. After degradation of the biotinylated carboxylase into biocytin, it is further degraded by biotinidase to release free biotin, which is recycled in holocarboxylase synthesis. Biotin is catabolized by beta-oxidation of the valeric acid side chain or oxidation of sulfur in the heterocyclic ring.

## Pimeloyl-ACP biosynthesis, BioC-BioH pathway, malonyl-ACP => pimeloyl-ACP (module M00572, complete in this genome)
1) Malonyl-[acyl-carrier protein] => Malonyl-[acp] methyl ester. S-Adenosyl-L-methionine + Malonyl-[acyl-carrier protein] <=> S-Adenosyl-L-homocysteine + Malonyl-[acp] methyl ester (R09543, EC 2.1.1.197). Catalysed by malonyl-CoA O-methyltransferase: C3029_08150.
2) Malonyl-[acp] methyl ester => 3-Ketoglutaryl-[acp] methyl ester. Malonyl-[acp] methyl ester + Malonyl-[acyl-carrier protein] <=> 3-Ketoglutaryl-[acp] methyl ester + CO2 + Acyl-carrier protein (R10115, EC 2.3.1.179, 2.3.1.41). Catalysed by 3-oxoacyl-[acyl-carrier-protein] synthase I: C3029_15800; 3-oxoacyl-[acyl-carrier-protein] synthase II: C3029_09930.
3) 3-Ketoglutaryl-[acp] methyl ester => 3-Hydroxyglutaryl-[acp] methyl ester. 3-Ketoglutaryl-[acp] methyl ester + NADPH + H+ <=> 3-Hydroxyglutaryl-[acp] methyl ester + NADP+ (R10116, EC 1.1.1.100). Catalysed by 3-oxoacyl-[acyl-carrier protein] reductase: C3029_02740, fabG (C3029_09920).
4) 3-Hydroxyglutaryl-[acp] methyl ester => Enoylglutaryl-[acp] methyl ester. 3-Hydroxyglutaryl-[acp] methyl ester <=> Enoylglutaryl-[acp] methyl ester + H2O (R10117, EC 4.2.1.59). Catalysed by 3-hydroxyacyl-[acyl-carrier-protein] dehydratase: C3029_04670.
5) Enoylglutaryl-[acp] methyl ester => Glutaryl-[acp] methyl ester. Enoylglutaryl-[acp] methyl ester + NADPH + H+ <=> Glutaryl-[acp] methyl ester + NADP+ (R10118, EC 1.3.1.10). Catalysed by enoyl-[acyl-carrier protein] reductase I: C3029_10885.
6) Glutaryl-[acp] methyl ester => 3-Ketopimeloyl-[acp] methyl ester. Glutaryl-[acp] methyl ester + Malonyl-[acyl-carrier protein] <=> 3-Ketopimeloyl-[acp] methyl ester + CO2 + Acyl-carrier protein (R10119, EC 2.3.1.179, 2.3.1.41). Catalysed by 3-oxoacyl-[acyl-carrier-protein] synthase I: C3029_15800; 3-oxoacyl-[acyl-carrier-protein] synthase II: C3029_09930.
7) 3-Ketopimeloyl-[acp] methyl ester => 3-Hydroxypimeloyl-[acp] methyl ester. 3-Ketopimeloyl-[acp] methyl ester + NADPH + H+ <=> 3-Hydroxypimeloyl-[acp] methyl ester + NADP+ (R10120, EC 1.1.1.100). Catalysed by 3-oxoacyl-[acyl-carrier protein] reductase: C3029_02740, fabG.
8) 3-Hydroxypimeloyl-[acp] methyl ester => Enoylpimeloyl-[acp] methyl ester. 3-Hydroxypimeloyl-[acp] methyl ester <=> Enoylpimeloyl-[acp] methyl ester + H2O (R10121, EC 4.2.1.59). Catalysed by 3-hydroxyacyl-[acyl-carrier-protein] dehydratase: C3029_04670.
9) Enoylpimeloyl-[acp] methyl ester => Pimeloyl-[acyl-carrier protein] methyl ester. Enoylpimeloyl-[acp] methyl ester + NADPH + H+ <=> Pimeloyl-[acyl-carrier protein] methyl ester + NADP+ (R10122, EC 1.3.1.10). Catalysed by enoyl-[acyl-carrier protein] reductase I: C3029_10885.
10) Pimeloyl-[acyl-carrier protein] methyl ester => Pimeloyl-[acyl-carrier protein]. Pimeloyl-[acyl-carrier protein] methyl ester + H2O <=> Pimeloyl-[acyl-carrier protein] + Methanol (R09725, EC 3.1.1.85). Catalysed by pimeloyl-[acyl-carrier protein] methyl ester esterase: C3029_21080.

## Biotin biosynthesis, pimeloyl-ACP/CoA => biotin (module M00123, complete in this genome)
1) Pimeloyl-[acyl-carrier protein] => 8-Amino-7-oxononanoate. Pimeloyl-[acyl-carrier protein] + L-Alanine <=> 8-Amino-7-oxononanoate + Acyl-carrier protein + CO2 (R10124, EC 2.3.1.47). Catalysed by 8-amino-7-oxononanoate synthase: C3029_08145, C3029_18880.
2) New starting compound: Pimeloyl-CoA => 8-Amino-7-oxononanoate. Pimeloyl-CoA + L-Alanine <=> 8-Amino-7-oxononanoate + CoA + CO2 (R03210, EC 2.3.1.47). Catalysed by 8-amino-7-oxononanoate synthase: C3029_08145, C3029_18880.
3) 8-Amino-7-oxononanoate => 7,8-Diaminononanoate. S-Adenosyl-L-methionine + 8-Amino-7-oxononanoate <=> S-Adenosyl-4-methylthio-2-oxobutanoate + 7,8-Diaminononanoate (R03231, EC 2.6.1.62). Catalysed by adenosylmethionine---8-amino-7-oxononanoate aminotransferase: C3029_08135.
4) 7,8-Diaminononanoate => Dethiobiotin. ATP + 7,8-Diaminononanoate + CO2 <=> ADP + Orthophosphate + Dethiobiotin (R03182, EC 6.3.3.3). Catalysed by dethiobiotin synthetase: bioD (C3029_08155), C3029_12310.
5) Dethiobiotin => Biotin. Dethiobiotin + Sulfur donor + 2 S-Adenosyl-L-methionine + 2 e- + 2 H+ <=> Biotin + 2 L-Methionine + 2 5'-Deoxyadenosine (R01078, EC 2.8.1.6). Catalysed by biotin synthase: C3029_08140.

## Further reactions
* 8-Amino-7-(carboxyamino)nonanoate => Dethiobiotin. 8-Amino-7-(carboxyamino)nonanoate + ATP <=> Dethiobiotin + ADP + Orthophosphate (R12934, EC 6.3.3.3). Catalysed by dethiobiotin synthetase: bioD, C3029_12310.
* Biotin => Biotinyl-5'-AMP. ATP + Biotin <=> Diphosphate + Biotinyl-5'-AMP (R01074, EC 6.3.4.15). Catalysed by BirA family transcriptional regulator, biotin operon repressor / biotin---[acetyl-CoA-carboxylase] ligase: C3029_01495.
* Biotinyl-5'-AMP => Holo-[carboxylase]. Biotinyl-5'-AMP + Apo-[carboxylase] <=> AMP + Holo-[carboxylase] (R05145, EC 6.3.4.15). Catalysed by BirA family transcriptional regulator, biotin operon repressor / biotin---[acetyl-CoA-carboxylase] ligase: C3029_01495.
* Biotin sulfoxide => Biotin. Biotin sulfoxide + NADPH + H+ <=> Biotin + NADP+ + H2O (R10127, EC 1.-.-.-). Catalysed by biotin/methionine sulfoxide reductase: C3029_21835.

## Compounds on the reference map, across all species
L-Lysine; Urea; Biotin; 7,8-Diaminononanoate; Pimeloyl-CoA; 8-Amino-7-oxononanoate; Malonyl-[acyl-carrier protein]; Biotinyl-CoA; Dethiobiotin; Pimelate; Biocytin; Biotinyl-5'-AMP; Holo-[carboxylase]; Malonyl-[acp] methyl ester; Pimeloyl-[acyl-carrier protein]; Pimeloyl-[acyl-carrier protein] methyl ester; 3-Ketoglutaryl-[acp] methyl ester; 3-Hydroxyglutaryl-[acp] methyl ester; Enoylglutaryl-[acp] methyl ester; Glutaryl-[acp] methyl ester; 3-Ketopimeloyl-[acp] methyl ester; 3-Hydroxypimeloyl-[acp] methyl ester; Enoylpimeloyl-[acp] methyl ester; Bisnorbiotin; Tetranorbiotin; Biotin sulfoxide; Biotin sulfone; Long-chain acyl-[acyl-carrier protein]; 8-Amino-7-(carboxyamino)nonanoate

## Modules complete in this genome
* Biotin biosynthesis, pimeloyl-ACP/CoA => biotin (M00123)
* Pimeloyl-ACP biosynthesis, BioC-BioH pathway, malonyl-ACP => pimeloyl-ACP (M00572)

## Related pathways
* Fatty acid biosynthesis; Lysine degradation
